D-Arginine and D-ornithine metabolism in an organism or community that the file does not name
Subsystem of P2_A5 (Mvgnu/glyclact), a genome-scale metabolic model of an organism or community that the file does not name. It holds 3 reactions.
The model file names no subsystems; reactions are grouped by the subsystem or pathway that their identifiers have in BiGG, VMH, KEGG or MetaCyc, so a group may be only a fragment of its pathway.

- D-Ornithine -> (2R,4S)-2,4-diaminopentanoate + H+ in the cytosol. O45AM, no gene assigned.
- (2R,4S)-2,4-diaminopentanoate + H2O + NAD+ -> 2-amino-4-oxopentanoate + NADH + Ammonium in the cytosol. DOP2, no gene assigned.
- 2-amino-4-oxopentanoate + CoA -> Acetyl-CoA + D-Alanine in the cytosol. A24T, no gene assigned.